One subsystem of Gut microbiome atlas model msp_0564, a genome-scale metabolic model of [Fusobacterium] sp. CAG:439 (metagenomic species pangenome msp_0564): 3 reactions.
The model file names no subsystems; reactions are grouped by the subsystem or pathway that their identifiers have in BiGG, VMH, KEGG or MetaCyc, so a group may be only a fragment of its pathway.

1. Acetyl-CoA:acetyl-CoA C-acetyltransferase, EC 2.3.1.16, 2.3.1.9
   CoA + Acetoacetyl-CoA → 2 Acetyl-CoA  (cytosol)

2. primary_alcohol:NAD+ oxidoreductase, EC 1.1.1.1, 1.1.1.71
   NADH + H+ + RCHO → NAD + 1-Alcohol  (cytosol)

3. Rubredoxin:NAD+ oxidoreductase, EC 1.18.1.1, 1.18.1.4
   NAD + Reduced rubredoxin ⇌ NADH + H+ + Oxidized rubredoxin  (cytosol)

Subsystem: Fatty Acid Degradation